# Cardiolipin Biosynthesis CL(a-15:0/16:0/18:0/i-20:0) (SMP0685332)

Organism: Rattus norvegicus
Category: Metabolite Pathway / Metabolic
Propagated by homology from SMP0234933

## Description
Cardiolipin (CL) is an important component of the inner mitochondrial membrane where it constitutes about 20% of the total lipid composition. It is essential for the optimal function of numerous enzymes that are involved in mitochondrial energy metabolism (Wikipedia). Cardiolipin biosynthesis occurs mainly in the mitochondria, but there also exists an alternative synthesis route for CDP-diacylglycerol that takes place in the endoplasmic reticulum. This second route may supplement this pathway. All membrane-localized enzymes are coloured dark green in the image. First, dihydroxyacetone phosphate (or glycerone phosphate) from glycolysis is used by the cytosolic enzyme glycerol-3-phosphate dehydrogenase [NAD(+)] to synthesize sn-glycerol 3-phosphate. Second, the mitochondrial outer membrane enzyme glycerol-3-phosphate acyltransferase esterifies an acyl-group to the sn-1 position of sn-glycerol 3-phosphate to form 1-acyl-sn-glycerol 3-phosphate (lysophosphatidic acid or LPA). Third, the enzyme 1-acyl-sn-glycerol-3-phosphate acyltransferase converts LPA into phosphatidic acid (PA or 1,2-diacyl-sn-glycerol 3-phosphate) by esterifying an acyl-group to the sn-2 position of the glycerol backbone. PA is then transferred to the inner mitochondrial membrane to continue cardiolipin synthesis. Fourth, magnesium-dependent phosphatidate cytidylyltransferase catalyzes the conversion of PA into CDP-diacylglycerol. Fifth, CDP-diacylglycerol--glycerol-3-phosphate 3-phosphatidyltransferase synthesizes phosphatidylglycerophosphate (PGP). Sixth, phosphatidylglycerophosphatase and protein-tyrosine phosphatase dephosphorylates PGP to form phosphatidylglycerol (PG). Last, cardiolipin synthase catalyzes the synthesis of cardiolipin by transferring a phosphatidyl group from a second CDP-diacylglycerol to PG. It requires a divalent metal cation cofactor.

## References
PMID 15057822, PMID 22673903, PMID 15489334, PMID 15632090